# Cardiolipin Biosynthesis CL(11:0/15:0/i-21:0/23:0) (SMP0184620)

Organism: Homo sapiens
Category: Metabolite Pathway / Metabolic

## Description
Cardiolipin (CL) is an important component of the inner mitochondrial membrane where it constitutes about 20% of the total lipid composition. It is essential for the optimal function of numerous enzymes that are involved in mitochondrial energy metabolism (Wikipedia). Cardiolipin biosynthesis occurs mainly in the mitochondria, but there also exists an alternative synthesis route for CDP-diacylglycerol that takes place in the endoplasmic reticulum. This second route may supplement this pathway. All membrane-localized enzymes are coloured dark green in the image. First, dihydroxyacetone phosphate (or glycerone phosphate) from glycolysis is used by the cytosolic enzyme glycerol-3-phosphate dehydrogenase [NAD(+)] to synthesize sn-glycerol 3-phosphate. Second, the mitochondrial outer membrane enzyme glycerol-3-phosphate acyltransferase esterifies an acyl-group to the sn-1 position of sn-glycerol 3-phosphate to form 1-acyl-sn-glycerol 3-phosphate (lysophosphatidic acid or LPA). Third, the enzyme 1-acyl-sn-glycerol-3-phosphate acyltransferase converts LPA into phosphatidic acid (PA or 1,2-diacyl-sn-glycerol 3-phosphate) by esterifying an acyl-group to the sn-2 position of the glycerol backbone. PA is then transferred to the inner mitochondrial membrane to continue cardiolipin synthesis. Fourth, magnesium-dependent phosphatidate cytidylyltransferase catalyzes the conversion of PA into CDP-diacylglycerol. Fifth, CDP-diacylglycerol--glycerol-3-phosphate 3-phosphatidyltransferase synthesizes phosphatidylglycerophosphate (PGP). Sixth, phosphatidylglycerophosphatase and protein-tyrosine phosphatase dephosphorylates PGP to form phosphatidylglycerol (PG). Last, cardiolipin synthase catalyzes the synthesis of cardiolipin by transferring a phosphatidyl group from a second CDP-diacylglycerol to PG. It requires a divalent metal cation cofactor.

## References
PMID 16678169, PMID 21173190, PMID 22409430, PMID 18238778, PMID 16460752, PMID 24549054, PMID 7772607, PMID 14702039, PMID 17974005